11-oxyandrogens biosynthesis in an organism or community that the file does not name
Subsystem of filtered-Reactions.tbl (DriesClose/Validation-PaRMMoSaHN), a genome-scale metabolic model of an organism or community that the file does not name. It holds 5 reactions and 5 genes.

reaction | equation | compartment | EC | gene rule | PMID
Testosterone:NADP+ 17-oxidoreductase | NADP + Testosterone ⇌ H+ + NADPH + Androstenedione | cytosol | 1.1.1.64 | MAHDIM_01965 or MAHDIM_02315 or MAHDIM_07010 or MAHDIM_10890 | -
5alpha-pregnane-3,20-dione:NADP+ 5-oxidoreductase | H+ + NADPH + Progesterone → NADP + 5alpha-Pregnane-3,20-dione | cytosol | 1.3.1.22, 1.3.1.4, 1.3.1.30 | MAHDIM_03265 | -
5alpha-cholestan-3-one:NADP+ delta4-oxidoreductase | H+ + NADPH + Cholestenone → NADP + 5alpha-Cholestan-3-one | cytosol | 1.3.1.22, 1.3.1.4, 1.3.1.30 | MAHDIM_03265 | -
4,5alpha-dihydrocortisone:NADP+ delta4-oxidoreductase | H+ + NADPH + Cortisone → NADP + 4,5alpha-Dihydrocortisone | cytosol | 1.3.1.22, 1.3.1.4, 1.3.1.30 | MAHDIM_03265 | -
5alpha-Dihydrodeoxycorticosterone:NADP+ 5-oxidoreductase | H+ + NADPH + DOC → NADP + Allopregnane-21-ol-3,20-dione | cytosol | 1.3.1.22, 1.3.1.4, 1.3.1.30 | MAHDIM_03265 | -